iJN1463_naringenin_corrected (SBGlab/introduccion_a_FLYCOP): Valine, leucine, and isoleucine metabolism
Organism: Pseudomonas putida KT2440
25 reactions and 20 genes.
The model file names no subsystems; reactions are grouped by the subsystem or pathway that their identifiers have in BiGG, VMH, KEGG or MetaCyc, so a group may be only a fragment of its pathway.

1. Acyl CoA dehydrogenase  isobutyryl CoA (ACOADH2), EC 1.3.99.2
   O2 + 2 Isobutyryl-CoA => 2 2-Methylprop-2-enoyl-CoA + 2 H2O  (cytosol)

2. Dihydroxy-acid dehydratase (2,3-dihydroxy-3-methylbutanoate) (DHAD1_copy1), EC 4.2.1.9
   (R)-2,3-Dihydroxy-3-methylbutanoate => 3-Methyl-2-oxobutanoate + H2O  (cytosol)
   Genes: PP_5128

3. 2-isopropylmalate synthase (IPPS), EC 2.3.3.13
   3-Methyl-2-oxobutanoate + Acetyl-CoA + H2O => 3-Carboxy-3-hydroxy-4-methylpentanoate + Coenzyme A + H+  (cytosol)
   Genes: PP_1025

4. 2-isopropylmalate hydratase (IPPMIb), EC 4.2.1.33
   2-Isopropylmaleate + H2O <=> 3-Carboxy-3-hydroxy-4-methylpentanoate  (cytosol)
   Genes: PP_1985 and PP_1986

5. Valine dehydrogenase (VALDHr), EC 1.4.1.23, 1.4.1.9
   H2O + Nicotinamide adenine dinucleotide + L-Valine <=> 3-Methyl-2-oxobutanoate + H+ + Nicotinamide adenine dinucleotide - reduced + Ammonium  (cytosol)
   Genes: PP_4617

6. Valine transaminase (VALTA), EC 2.6.1.42, 2.6.1.6
   2-Oxoglutarate + L-Valine <=> 3-Methyl-2-oxobutanoate + L-Glutamate  (cytosol)
   Genes: PP_3511

7. Isoleucine transaminase (ILETA), EC 2.6.1.42
   2-Oxoglutarate + L-Isoleucine <=> (S)-3-Methyl-2-oxopentanoate + L-Glutamate  (cytosol)
   Genes: PP_3511

8. Valine dehydrogenase (ILEDHr_1)
   H2O + Nicotinamide adenine dinucleotide + L-Isoleucine <=> (S)-3-Methyl-2-oxopentanoate + H+ + Nicotinamide adenine dinucleotide - reduced + Ammonium  (cytosol)
   Genes: PP_4617

9. Leucine transaminase (LEUTA), EC 2.6.1.42, 2.6.1.6, 2.6.1.67
   2-Oxoglutarate + L-Leucine <=> 4-Methyl-2-oxopentanoate + L-Glutamate  (cytosol)
   Genes: PP_3511

10. L leucine dehydrogenase (LLEUDr), EC 1.4.1.9
   L-Leucine + H2O + Nicotinamide adenine dinucleotide <=> 4-Methyl-2-oxopentanoate + H+ + Nicotinamide adenine dinucleotide - reduced + Ammonium  (cytosol)
   Genes: PP_4617

11. 3-isopropylmalate dehydrogenase (IPMD), EC 1.1.1.85
   3-Carboxy-2-hydroxy-4-methylpentanoate + Nicotinamide adenine dinucleotide => 3-Carboxy-4-methyl-2-oxopentanoate + H+ + Nicotinamide adenine dinucleotide - reduced  (cytosol)
   Genes: PP_1988

12. 2-Oxo-4-methyl-3-carboxypentanoate decarboxylation (OMCDC), EC 1.1.1.85
   3-Carboxy-4-methyl-2-oxopentanoate + H+ => 4-Methyl-2-oxopentanoate + CO2  (cytosol)
   Genes: PP_s0001

13. 3-isopropylmalate dehydratase (IPPMIa), EC 4.2.1.33
   3-Carboxy-2-hydroxy-4-methylpentanoate <=> 2-Isopropylmaleate + H2O  (cytosol)
   Genes: PP_1985 and PP_1986

14. Isovaleryl CoA synthetase (IVCS)
   3-Methylbutanoic acid + ATP + Coenzyme A => AMP + Isovaleryl-CoA + Diphosphate  (cytosol)
   Genes: PP_4063

15. Ketol-acid reductoisomerase (2,3-dihydroxy-3-methylbutanoate) (KARA1), EC 1.1.1.383, 1.1.1.86
   (R)-2,3-Dihydroxy-3-methylbutanoate + Nicotinamide adenine dinucleotide phosphate <=> (S)-2-Acetolactate + H+ + Nicotinamide adenine dinucleotide phosphate - reduced  (cytosol)
   Genes: PP_4678

16. Dihydroxy-acid dehydratase (2,3-dihydroxy-3-methylbutanoate) (DHAD1_copy2), EC 4.2.1.9
   (R)-2,3-Dihydroxy-3-methylbutanoate => 3-Methyl-2-oxobutanoate + H2O  (cytosol)
   Genes: PP_5128

17. Valyl-tRNA synthetase (VALTRS_copy2), EC 6.1.1.9
   ATP + TRNA(Val) + L-Valine => AMP + Diphosphate + L-Valyl-tRNA(Val)  (cytosol)
   Genes: PP_0977

18. L-threonine deaminase (THRD_L), EC 4.3.1.19
   L-Threonine => 2-Oxobutanoate + Ammonium  (cytosol)
   Genes: PP_3446 or PP_4430 or PP_5149

19. 2-aceto-2-hydroxybutanoate synthase (ACHBS), EC 2.2.1.6
   2-Oxobutanoate + H+ + Pyruvate => (S)-2-Aceto-2-hydroxybutanoate + CO2  (cytosol)
   Genes: PP_4679 and PP_4680

20. Ketol-acid reductoisomerase (2-Acetolactate) (KARA2), EC 1.1.1.86
   (S)-2-Aceto-2-hydroxybutanoate + H+ + Nicotinamide adenine dinucleotide phosphate - reduced <=> (R)-2,3-Dihydroxy-3-methylpentanoate + Nicotinamide adenine dinucleotide phosphate  (cytosol)
   Genes: PP_4678

21. Dihydroxy-acid dehydratase (2,3-dihydroxy-3-methylpentanoate) (DHAD2), EC 4.2.1.9
   (R)-2,3-Dihydroxy-3-methylpentanoate => (S)-3-Methyl-2-oxopentanoate + H2O  (cytosol)
   Genes: PP_5128

22. 3-hydroxyisobutyryl-CoA hydrolase (3HBCOAHL), EC 3.1.2.4
   (S)-3-Hydroxyisobutyryl-CoA + H2O => 3-Hydroxy-2-methylpropanoate + Coenzyme A + H+  (cytosol)

23. 3-hydroxyisobutyrate dehydrogenase (HIBDkt), EC 1.1.1.35
   3-Hydroxy-2-methylpropanoate + Nicotinamide adenine dinucleotide => H+ + (S)-Methylmalonate semialdehyde + Nicotinamide adenine dinucleotide - reduced  (cytosol)
   Genes: PP_4666

24. L 3 aminoisobutyrate transaminase (3AIBT2)
   L-Alanine + (S)-Methylmalonate semialdehyde <=> L-3-Amino-isobutanoate + Pyruvate  (cytosol)
   Genes: PP_0596

25. Acetolactate synthase (ACLS), EC 2.2.1.6
   H+ + 2 Pyruvate => (S)-2-Acetolactate + CO2  (cytosol)
   Genes: (PP_4679 and PP_4680) or PP_1157 or PP_3365